Path2Models BMID000000141882: Glutathione metabolism
Organism: Bacteroides salanitronis (strain DSM 18170 / JCM 13567 / BL78)
4 reactions and 4 genes.
The model assigns no subsystems; reactions are grouped by the KEGG pathway of their KEGG reaction, so a group may be only a fragment of its pathway. Arrows are two-way because the pipeline did not curate directions.

- CO(2) + 2-oxoglutarate + NADPH <=> NADP(+) + isocitrate(3-) in the intracellular. Isocitrate:NADP+ oxidoreductase (decarboxylating) (EC 1.1.1.42), encoded by Bacsa_0108.
- H2O + L-cysteinylglycine <=> glycine + L-cysteine zwitterion in the intracellular. L-cysteinylglycine dipeptidase (EC 3.4.11.1, 3.4.11.2, 3.4.11.23, 3.4.13.-, 3.4.13.18, 3.4.13.3), encoded by Bacsa_1369 or Bacsa_1630.
- H2O + R-S-Cysteinylglycine <=> S-alkyl-L-cysteine + glycine in the intracellular. R04951 (EC 3.4.11.1, 3.4.11.2, 3.4.11.23, 3.4.13.-), encoded by Bacsa_1369 or Bacsa_1630.
- H(+) + glutathionylspermidinium(2+) + ADP + phosphate <=> spermidine(3+) + ATP + glutathione in the intracellular. gamma-L-glutamyl-L-cysteinyl-glycine:spermidine ligase (ADP-forming) (EC 6.3.1.8, 6.3.1.9), encoded by MetaCyc_GHA0_358_MONOMER.